salty-1119-2201-3+ (johnmay/metingear): Cysteine Metabolism
Organism: Salmonella enterica subsp. enterica serovar Typhimurium str. LT2
14 reactions and 22 genes.

1. alanyl aminopeptidase cys gly (AMPTASECG), EC 3.4.11.1, 3.4.11.2, 3.4.11.23
   H2O + Cys-Gly => L-Cysteine + Glycine  (cytosol)
   Genes: pepN or pepD or pepA or pepB

2. Cysteine Desulfhydrase (CYSDS), EC 4.4.1.1, 4.4.1.28, 4.4.1.8
   H2O + L-Cysteine => Ammonium + Pyruvate + Hydrogen-sulfide  (cytosol)
   Genes: metC

3. cysteine synthase (CYSS), EC 2.5.1.47, 2.5.1.65
   O-Acetyl-L-serine + Hydrogen-sulfide => H + Acetate + L-Cysteine  (cytosol)
   Genes: cysK or cysM

4. L-cysteine desulfhydrase (CYSLDS)
   H2O + L-Cysteine => Ammonium + Pyruvate + Hydrogen-sulfide  (cytosol)

5. L cysteine sulfinic acid desulfurase (CYSSADS), EC 4.1.1.12, 4.4.1.1
   2 H + 3-Sulfino-L-alanine => L-Alanine + sulfur-dioxide  (cytosol)
   Genes: csdA

6. 3 mercaptopyruvate sulfurtransferase (MCPST), EC 2.8.1.2
   Hydrogen-cyanide + Mercaptopyruvate => H + Pyruvate + Thiocyanate  (cytosol)
   Genes: sseA

7. Sulfate adenyltransferase (SADT2), EC 2.7.7.4
   H2O + ATP + GTP + Sulfate => Phosphate + Diphosphate + GDP + Adenosine-5-phosphosulfate  (cytosol)
   Genes: cysN and cysD

8. adenylyl sulfate kinase (ADSK), EC 2.7.1.25
   ATP + Adenosine-5-phosphosulfate => ADP + H + 3-Phosphoadenylyl-sulfate  (cytosol)
   Genes: cysC

9. phosphoadenylyl sulfate reductase thioredoxin (PAPSR), EC 1.8.4.8
   3-Phosphoadenylyl-sulfate + Reduced-thioredoxin => Adenosine-3-5-bisphosphate + Sulfite + Oxidized-thioredoxin + 2 H  (cytosol)
   Genes: (cysH and trxC) or (cysH and trxA)

10. 3 5 bisphosphate nucleotidase (BPNT), EC 3.1.3.7, 3.1.3.97
   H2O + Adenosine-3-5-bisphosphate => Phosphate + AMP  (cytosol)

11. sulfite reductase NADPH2 (SULRi)
   5 H + 3 Nicotinamide-adenine-dinucleotide-phosphate--reduced + Sulfite => Hydrogen-sulfide + 3 H2O + 3 Nicotinamide-adenine-dinucleotide-phosphate  (cytosol)
   Genes: cysI and cysJ

12. phosphoadenylyl sulfate reductase glutaredoxin (PAPSR2), EC 1.8.4.8
   3-Phosphoadenylyl-sulfate + glutaredoxin-reduced => Adenosine-3-5-bisphosphate + Sulfite + glutaredoxin-oxidized + 2 H  (cytosol)
   Genes: (cysH and grxA) or (cysH and grxB) or (cysH and ydhD) or (cysH and grxC)

13. serine O acetyltransferase (SERAT), EC 2.3.1.30
   Acetyl-CoA + L-Serine <=> Coenzyme-A + O-Acetyl-L-serine  (cytosol)
   Genes: cysE

14. S-sulfo-L-cysteine sulfite lyase (SCYSSL)
   2 Reduced-glutathione + S-Sulfo-L-cysteine => H + L-Cysteine + Sulfite + Oxidized-glutathione  (cytosol)

Genes: cysC, pepN, pepD, pepA, pepB, metC, cysK, cysM, csdA, sseA, cysH, trxC, trxA, grxA, grxB, ydhD, grxC, cysN, cysD, cysE, cysI, cysJ